HT29_Zielinski_2017_core (PhysiCelldFBA/dfba_sbml_models): Cholesterol metabolism
Organism: Homo sapiens
15 reactions and 14 genes.
The model file names no subsystems; reactions are grouped by the subsystem or pathway that their identifiers have in BiGG, VMH, KEGG or MetaCyc, so a group may be only a fragment of its pathway.

1. C-4 sterol methyl oxidase (4,4-dimethylzymosterol) (C4STMO1r)
   4,4-dimethylzymosterol + 3 H+ + 3 NADPH + 3 O2 -> 4-Methylzymosterol intermediate 1 + 4 H2O + 3 NADP+  (endoplasmic reticulum)
   Genes: MSMO1

2. C-3 sterol dehydrogenase (4-methylzymosterol) (C3STDH1Pr)
   4-Methylzymosterol intermediate 1 + NADP+ -> 4-Methylzymosterol intermediate 2 + CO2 + H+ + NADPH  (endoplasmic reticulum)
   Genes: NSDHL

3. C-4 methyl sterol oxidase (C4STMO2Pr)
   4-Methylzymosterol intermediate 2 + NADP+ + O2 -> CO2 + H+ + NADPH + zymosterol intermediate 2  (endoplasmic reticulum)
   Genes: NSDHL

4. C-3 sterol keto reductase (zymosterol) (C3STKR2r)
   H+ + NADPH + zymosterol intermediate 2 -> NADP+ + zymosterol  (endoplasmic reticulum)
   Genes: HSD17B4

5. 3-beta-hydroxysteroid-delta(8),delta(7)-isomerase (EBP1r), EC 5.3.3.5
   zymosterol -> Cholesta-7,24-dien-3beta-ol  (endoplasmic reticulum)
   Genes: EBP

6. 24-dehydrocholesterol reductase [Precursor] (DHCR242r)
   Cholesta-7,24-dien-3beta-ol + FADH2 + H+ -> FAD + 5alpha-Cholest-7-en-3beta-ol  (endoplasmic reticulum)
   Genes: DHCR24

7. Lathosterol oxidase (LSTO2r), EC 1.14.21.6
   H+ + 5alpha-Cholest-7-en-3beta-ol + NADPH + O2 -> 7-Dehydrocholesterol + 2 H2O + NADP+  (endoplasmic reticulum)
   Genes: SC5D

8. 7-dehydrocholesterol reductase (DHCR72r), EC 1.3.1.21
   7-Dehydrocholesterol + H+ + NADPH -> Cholesterol + NADP+  (endoplasmic reticulum)
   Genes: DHCR7

9. sterol O-acyltransferase (acyl-Coenzyme A: cholesterol acyltransferase) 1 (SOAT11r)
   R group 1 Coenzyme A homo sapiens + Cholesterol -> CoA + cholesterol ester  (endoplasmic reticulum)
   Genes: SOAT1

10. dimethylallyltranstransferase (DMATTx), EC 2.5.1.1
   Dimethylallyl diphosphate + Isopentenyl diphosphate -> Geranyl diphosphate + Diphosphate  (peroxisome)
   Genes: FDPS

11. geranyltranstransferase (GRTTx), EC 2.5.1.10
   Geranyl diphosphate + Isopentenyl diphosphate -> Farnesyl diphosphate + Diphosphate  (peroxisome)
   Genes: FDPS

12. hydroxymethylglutaryl-CoA lyase (HMGLm), EC 4.1.3.4
   Hydroxymethylglutaryl-CoA -> Acetoacetate + Acetyl-CoA  (mitochondrion)
   Genes: HMGCL or HMGCLL1

13. cytochrome P450 lanosterol 14-alpha-demethylase (LNS14DMr)
   2 H+ + Lanosterol + 3 NADPH + 3 O2 -> 4,4-dimethylcholesta-8,14,24-trienol + Formate + 4 H2O + 3 NADP+  (endoplasmic reticulum)
   Genes: CYP51A1

14. Squalene synthase (SQLSr), EC 2.5.1.21
   2 Farnesyl diphosphate + H+ + NADPH -> NADP+ + 2 Diphosphate + Squalene  (endoplasmic reticulum)
   Genes: FDFT1

15. Squalene epoxidase, endoplasmic reticular (NADP) (SQLEr), EC 1.14.13.132, 1.14.14.17, 1.14.99.7
   H+ + NADPH + O2 + Squalene -> (S)-Squalene-2,3-epoxide + H2O + NADP+  (endoplasmic reticulum)
   Genes: SQLE

Genes: NSDHL, HSD17B4, MSMO1, DHCR24, DHCR7, FDPS, EBP, HMGCL, HMGCLL1, CYP51A1, SC5D, SOAT1, SQLE, FDFT1